Pathway: Fructose and mannose metabolism - Enterobacter sp. 638
KEGG pathway ent00051
Organism: Enterobacter sp. 638 (Prokaryotes > Bacteria > Enterobacteria > Enterobacter)
Genes are placed on KEGG's reference pathway by orthology. The organism may not use every step.
Class: Metabolism > Carbohydrate metabolism

[GDP-Man biosynthesis, Fru-6P => GDP-Man (module M01000, complete in this genome)]
1. D-Fructose 6-phosphate <=> D-Mannose 6-phosphate. D-Mannose 6-phosphate <=> D-Fructose 6-phosphate (R00772, EC 5.3.1.8). Catalysed by mannose-6-phosphate isomerase: Ent638_1830.
2. D-Mannose 6-phosphate <=> D-Mannose 1-phosphate (R01818, EC 5.4.2.8). Catalysed by phosphomannomutase: Ent638_2643, Ent638_2662.
3. D-Mannose 1-phosphate => GDP-mannose. GTP + D-Mannose 1-phosphate <=> Diphosphate + GDP-mannose (R00885, EC 2.7.7.13). Catalysed by mannose-1-phosphate guanylyltransferase: Ent638_2663, Ent638_2644.

[GDP-L-Fuc biosynthesis, GDP-Man => GDP-L-Fuc (module M01016, complete in this genome)]
1. GDP-mannose => GDP-4-dehydro-6-deoxy-D-mannose. GDP-mannose <=> GDP-4-dehydro-6-deoxy-D-mannose + H2O (R00888, EC 4.2.1.47). Catalysed by GDPmannose 4,6-dehydratase: Ent638_2667.
2. GDP-4-dehydro-6-deoxy-D-mannose => GDP-L-fucose. GDP-L-fucose + NADP+ <=> GDP-4-dehydro-6-deoxy-D-mannose + NADPH + H+ (R05692, EC 1.1.1.271). Catalysed by GDP-L-fucose synthase: Ent638_2666.

[Further reactions]
D-Fructose => D-Fructose 6-phosphate. ATP + D-Fructose <=> ADP + D-Fructose 6-phosphate (R00760, EC 2.7.1.4). Catalysed by fructokinase: Ent638_2019, Ent638_0864.
D-Fructose 6-phosphate => D-Fructose 1,6-bisphosphate. ATP + D-Fructose 6-phosphate <=> ADP + D-Fructose 1,6-bisphosphate (R00756, EC 2.7.1.11). Catalysed by 6-phosphofructokinase 1: Ent638_4056; 6-phosphofructokinase 2: Ent638_1721.
D-Fructose 1,6-bisphosphate => D-Fructose 6-phosphate. D-Fructose 1,6-bisphosphate + H2O <=> D-Fructose 6-phosphate + Orthophosphate (R00762, EC 3.1.3.11). Catalysed by fructose-1,6-bisphosphatase II: Ent638_4048; fructose-1,6-bisphosphatase I: Ent638_0418.
D-Fructose 1,6-bisphosphate <=> D-Glyceraldehyde 3-phosphate. D-Fructose 1,6-bisphosphate <=> Glycerone phosphate + D-Glyceraldehyde 3-phosphate (R01068, EC 4.1.2.13). Catalysed by fructose-bisphosphate aldolase, class II: Ent638_3338, Ent638_0285; fructose-bisphosphate aldolase, class I: Ent638_2708.
D-Glyceraldehyde 3-phosphate <=> Glycerone phosphate (R01015, EC 5.3.1.1). Catalysed by triosephosphate isomerase (TIM): Ent638_4052.
D-Fructose 1-phosphate <=> Glycerone phosphate + D-Glyceraldehyde (R02568, EC 4.1.2.13). Catalysed by fructose-bisphosphate aldolase, class II: Ent638_3338, Ent638_0285; fructose-bisphosphate aldolase, class I: Ent638_2708.
D-Glyceraldehyde => D-Glyceraldehyde 3-phosphate. ATP + D-Glyceraldehyde <=> ADP + D-Glyceraldehyde 3-phosphate (R01059, EC 2.7.1.28). Catalysed by triose/dihydroxyacetone kinase / FAD-AMP lyase (cyclizing): Ent638_3653.
D-Fructose 1-phosphate => D-Fructose 1,6-bisphosphate. ATP + D-Fructose 1-phosphate <=> ADP + D-Fructose 1,6-bisphosphate (R13203, EC 2.7.1.56). Catalysed by 1-phosphofructokinase: Ent638_2762.
D-Fructose => D-Fructose 1-phosphate. Protein N(pi)-phospho-L-histidine + D-Fructose <=> Protein histidine + D-Fructose 1-phosphate (R03232, EC 2.7.1.202). Catalysed by fructose PTS system EIIBC or EIIC component: Ent638_2761.
D-Mannose => D-Mannose 6-phosphate. Protein N(pi)-phospho-L-histidine + D-Mannose <=> Protein histidine + D-Mannose 6-phosphate (R02630, EC 2.7.1.191). Catalysed by mannose PTS system EIIAB component: Ent638_2386; mannose PTS system EIIC component: Ent638_2387; mannose PTS system EIID component: Ent638_2388.
(Alginate)n <=> Oligouronide with 4-deoxy-alpha-L-erythro-hex-4-enopyranuronosyl group (R03706, EC 4.2.2.3). Catalysed by poly(beta-D-mannuronate) lyase: Ent638_2038.
2-(alpha-D-Mannosyl)-3-phosphoglycerate => 2-O-(alpha-D-Mannosyl)-D-glycerate. 2-(alpha-D-Mannosyl)-3-phosphoglycerate + H2O <=> 2-O-(alpha-D-Mannosyl)-D-glycerate + Orthophosphate (R05790, EC 3.1.3.70). Catalysed by mannosyl-3-phosphoglycerate phosphatase: Ent638_2545.
L-Rhamnose <=> L-Rhamnulose (R02437, EC 5.3.1.14). Catalysed by L-rhamnose isomerase: Ent638_4068.
L-Rhamnulose => L-Rhamnulose 1-phosphate. ATP + L-Rhamnulose <=> ADP + L-Rhamnulose 1-phosphate (R03014, EC 2.7.1.5). Catalysed by rhamnulokinase: Ent638_4067.
L-Rhamnulose 1-phosphate => (S)-Lactaldehyde + Glycerone phosphate. L-Rhamnulose 1-phosphate <=> Glycerone phosphate + (S)-Lactaldehyde (R02263, EC 4.1.2.19). Catalysed by rhamnulose-1-phosphate aldolase: Ent638_4069.
alpha-D-Glucose <=> D-Fructose (R00878, EC 5.3.1.5). Catalysed by xylose isomerase: Ent638_0156.
D-Mannitol 1-phosphate <=> D-Fructose 6-phosphate. D-Mannitol 1-phosphate + NAD+ <=> D-Fructose 6-phosphate + NADH + H+ (R00758, EC 1.1.1.17). Catalysed by mannitol-1-phosphate 5-dehydrogenase: Ent638_0135.
D-Mannitol 1-phosphate <=> Mannitol. D-Mannitol 1-phosphate + H2O <=> Mannitol + Orthophosphate (R02167, EC 3.1.3.22). Catalysed by mannitol-1-/sugar-/sorbitol-6-phosphatase: Ent638_2837; mannitol-1-/sugar-/sorbitol-6-/2-deoxyglucose-6-phosphatase: Ent638_1717.
Mannitol => D-Mannitol 1-phosphate. Protein N(pi)-phospho-L-histidine + Mannitol <=> Protein histidine + D-Mannitol 1-phosphate (R02704, EC 2.7.1.197). Catalysed by mannitol PTS system EIICBA or EIICB component: Ent638_0136.

[Modules complete in this genome]
GDP-L-Fuc biosynthesis, GDP-Man => GDP-L-Fuc (M01016)
GDP-Man biosynthesis, Fru-6P => GDP-Man (M01000)
